# Lipoic acid metabolism - Buchnera aphidicola Bp (Baizongia pistaciae)
KEGG pathway bab00785
Organism: Buchnera aphidicola Bp (Baizongia pistaciae) (Prokaryotes > Bacteria > Enterobacteria > Buchnera)
Derived from the reference map by orthology, which does not show that the pathway is active here.
Class: Metabolism > Metabolism of cofactors and vitamins

## Pyruvate oxidation, pyruvate => acetyl-CoA (module M00307, complete in this genome)
1) Pyruvate + Thiamin diphosphate => 2-(alpha-Hydroxyethyl)thiamine diphosphate. Pyruvate + Thiamin diphosphate <=> 2-(alpha-Hydroxyethyl)thiamine diphosphate + CO2 (R00014, EC 1.2.4.1). Catalysed by pyruvate dehydrogenase E1 component: aceE (bbp_189).
2) 2-(alpha-Hydroxyethyl)thiamine diphosphate + Enzyme N6-(lipoyl)lysine <=> [Dihydrolipoyllysine-residue acetyltransferase] S-acetyldihydrolipoyllysine + Thiamin diphosphate (R03270, EC 1.2.4.1). Catalysed by pyruvate dehydrogenase E1 component: aceE.
3) [Dihydrolipoyllysine-residue acetyltransferase] S-acetyldihydrolipoyllysine => Acetyl-CoA + Enzyme N6-(dihydrolipoyl)lysine. Acetyl-CoA + Enzyme N6-(dihydrolipoyl)lysine <=> CoA + [Dihydrolipoyllysine-residue acetyltransferase] S-acetyldihydrolipoyllysine (R02569, EC 2.3.1.12). Catalysed by pyruvate dehydrogenase E2 component (dihydrolipoyllysine-residue acetyltransferase): aceF (bbp_190).
  Alternative to steps 1-3: Pyruvate => Acetyl-CoA. Pyruvate + CoA + NAD+ <=> Acetyl-CoA + CO2 + NADH + H+ (R00209, EC 1.2.1.104). Catalysed by pyruvate dehydrogenase E1 component: aceE; dihydrolipoyl dehydrogenase: lpdA (bbp_191); pyruvate dehydrogenase E2 component (dihydrolipoyllysine-residue acetyltransferase): aceF.
4) Enzyme N6-(dihydrolipoyl)lysine <=> Enzyme N6-(lipoyl)lysine. Enzyme N6-(dihydrolipoyl)lysine + NAD+ <=> Enzyme N6-(lipoyl)lysine + NADH + H+ (R07618, EC 1.8.1.4). Catalysed by dihydrolipoyl dehydrogenase: lpdA.

## Lipoic acid biosynthesis, plants and bacteria, octanoyl-ACP => dihydrolipoyl-E2/H (module M00881, complete in this genome)
1) Octanoyl-[acp] => [Lipoyl-carrier protein E2]-N6-octanoyl-L-lysine. Octanoyl-[acp] + Lipoyl-carrier protein E2 <=> [Lipoyl-carrier protein E2]-N6-octanoyl-L-lysine + Acyl-carrier protein (R12427, EC 2.3.1.181). Catalysed by lipoyl(octanoyl) transferase: lipB (bbp_249).
2) [Lipoyl-carrier protein E2]-N6-octanoyl-L-lysine => Enzyme N6-(dihydrolipoyl)lysine. [Lipoyl-carrier protein E2]-N6-octanoyl-L-lysine + [Fe-S] cluster scaffold protein carrying a [4Fe-4S]2+ cluster + 2 S-Adenosyl-L-methionine + 2 Reduced [2Fe-2S] ferredoxin + 8 H+ <=> Enzyme N6-(dihydrolipoyl)lysine + [Fe-S] cluster scaffold protein + 2 Hydrogen sulfide + 4 Fe2+ + 2 L-Methionine + 2 5'-Deoxyadenosine + 2 Oxidized [2Fe-2S] ferredoxin (R12423, EC 2.8.1.8). Catalysed by lipoyl synthase: lipA (bbp_250).
3) From the substrate of step 1: Octanoyl-[acp] => [Glycine cleavage system H]-N6-octanoyl-L-lysine. Octanoyl-[acp] + Glycine cleavage system H <=> [Glycine cleavage system H]-N6-octanoyl-L-lysine + Acyl-carrier protein (R12428, EC 2.3.1.181). Catalysed by lipoyl(octanoyl) transferase: lipB.
4) [Glycine cleavage system H]-N6-octanoyl-L-lysine => Dihydrolipoylprotein. [Glycine cleavage system H]-N6-octanoyl-L-lysine + [Fe-S] cluster scaffold protein carrying a [4Fe-4S]2+ cluster + 2 S-Adenosyl-L-methionine + 2 Reduced [2Fe-2S] ferredoxin + 8 H+ <=> Dihydrolipoylprotein + [Fe-S] cluster scaffold protein + 2 Hydrogen sulfide + 4 Fe2+ + 2 L-Methionine + 2 5'-Deoxyadenosine + 2 Oxidized [2Fe-2S] ferredoxin (R12424, EC 2.8.1.8). Catalysed by lipoyl synthase: lipA.

## Further reactions
  Dihydrolipoylprotein <=> Lipoylprotein. Dihydrolipoylprotein + NAD+ <=> Lipoylprotein + NADH + H+ (R03815, EC 1.8.1.4). Catalysed by dihydrolipoyl dehydrogenase: lpdA.
  2-Oxoglutarate + Thiamin diphosphate => 3-Carboxy-1-hydroxypropyl-ThPP. 2-Oxoglutarate + Thiamin diphosphate <=> 3-Carboxy-1-hydroxypropyl-ThPP + CO2 (R00621, EC 1.2.4.2). Catalysed by 2-oxoglutarate dehydrogenase E1 component: sucA (bbp_280).
  3-Carboxy-1-hydroxypropyl-ThPP + Enzyme N6-(lipoyl)lysine <=> [Dihydrolipoyllysine-residue succinyltransferase] S-succinyldihydrolipoyllysine + Thiamin diphosphate (R03316, EC 1.2.4.2). Catalysed by 2-oxoglutarate dehydrogenase E1 component: sucA.
  [Dihydrolipoyllysine-residue succinyltransferase] S-glutaryldihydrolipoyllysine => Enzyme N6-(dihydrolipoyl)lysine + Glutaryl-CoA. Glutaryl-CoA + Enzyme N6-(dihydrolipoyl)lysine <=> CoA + [Dihydrolipoyllysine-residue succinyltransferase] S-glutaryldihydrolipoyllysine (R02571, EC 2.3.1.61). Catalysed by 2-oxoglutarate dehydrogenase E2 component (dihydrolipoamide succinyltransferase): sucB (bbp_281).
  [Dihydrolipoyllysine-residue succinyltransferase] S-succinyldihydrolipoyllysine => Succinyl-CoA + Enzyme N6-(dihydrolipoyl)lysine. Succinyl-CoA + Enzyme N6-(dihydrolipoyl)lysine <=> CoA + [Dihydrolipoyllysine-residue succinyltransferase] S-succinyldihydrolipoyllysine (R02570, EC 2.3.1.61). Catalysed by 2-oxoglutarate dehydrogenase E2 component (dihydrolipoamide succinyltransferase): sucB.

## Modules complete in this genome
  Pyruvate oxidation, pyruvate => acetyl-CoA (M00307)
  Lipoic acid biosynthesis, plants and bacteria, octanoyl-ACP => dihydrolipoyl-E2/H (M00881)
